One subsystem of lane122s000524_shovill (franciscozorrilla/soil_auxo), a genome-scale metabolic model of an organism or community that the file does not name: 8 reactions and 14 genes.
The model file names no subsystems; reactions are grouped by the subsystem or pathway that their identifiers have in BiGG, VMH, KEGG or MetaCyc, so a group may be only a fragment of its pathway.

1. Alanine racemase, EC 5.1.1.1
   L-Alanine <-> D-Alanine  (cytosol)
   Genes: contig00001_456 or contig00001_628 or contig00023_15

2. L-alanine transaminase, EC 2.6.1.2
   2-Oxoglutarate + L-Alanine <-> L-Glutamate + Pyruvate  (cytosol)
   Genes: contig00001_547 or contig00008_247

3. Aspartate transaminase, EC 2.6.1.1
   2-Oxoglutarate + L-Aspartate <-> L-Glutamate + Oxaloacetate  (cytosol)
   Genes: contig00001_155 or contig00012_108

4. Aspartate racemase, EC 5.1.1.13
   D-Aspartate <-> L-Aspartate  (cytosol)
   Genes: contig00001_759

5. Asparagine synthase (glutamine-hydrolysing), EC 6.3.5.4
   L-Aspartate + ATP + L-Glutamine + H2O -> AMP + L-Asparagine + L-Glutamate + H+ + Diphosphate  (cytosol)
   Genes: contig00001_786 or contig00005_371 or contig00006_235

6. Asparagine synthetase, EC 6.3.1.1, 6.3.5.4
   L-Aspartate + ATP + Ammonium -> AMP + L-Asparagine + H+ + Diphosphate  (cytosol)
   Genes: contig00001_363

7. L-aspartate oxidase, EC 1.4.3.16, 1.4.3.2
   L-Aspartate + H2O + O2 -> Hydrogen peroxide + Ammonium + Oxaloacetate  (cytosol)
   Genes: contig00002_675

8. L-aspartase, EC 4.3.1.1
   L-Aspartate -> Fumarate + Ammonium  (cytosol)
   Genes: contig00001_356

Subsystem: Alanine and Aspartate Metabolism